Squalene and cholesterol synthesis in Escherichia coli IHE3034
Subsystem of AGORA2 Escherichia coli IHE3034, a genome-scale metabolic model of Escherichia coli IHE3034, version 2.01. It holds 4 reactions and 7 genes.

reaction | equation | compartment | EC | gene rule | PMID
Diphosphomevalonate Decarboxylase, Cytosol | (R)-5-Diphosphomevalonate + ATP -> ADP + CO2 + Isopentenyl diphosphate + phosphate | cytosol | - | WP_000137653.1 | -
Isopentenyl-Diphosphate D-Isomerase | Isopentenyl diphosphate <-> Dimethylallyl diphosphate | cytosol | 5.3.3.2 | WP_001192798.1 or ECOK1_RS17025 | -
(2E,6E)-farnesyl-diphosphate diphosphate-lyase(alpha-farnesene-forming) | Farnesyl diphosphate <-> alpha-Farnesene + Diphosphate | cytosol | - | ECOK1_RS13590 or WP_001331783.1 | -
Mevalonate Kinase (ATP) Cytosol | ATP + (R)-mevalonate -> (R)-5-phosphonatomevalonate(3-) + ADP + H+ | cytosol | - | WP_000559088.1 or WP_001219315.1 | -